SRR9206390.asm1 (Gibbons-Lab/2021_microbiome_course_data): Alanine and Aspartate Metabolism
Organism: an organism or community that the file does not name
9 reactions and 13 genes.
The model file names no subsystems; reactions are grouped by the subsystem or pathway that their identifiers have in BiGG, VMH, KEGG or MetaCyc, so a group may be only a fragment of its pathway.

1. Alanine racemase, EC 5.1.1.1
   L-Alanine ⇌ D-Alanine  (cytosol)
   Genes: k141_41_62 or k141_64_51
   Rhea 20249, 20250; KEGG R00401; MetaNetX MNXR95693

2. L-alanine transaminase, EC 2.6.1.2
   2-Oxoglutarate + L-Alanine ⇌ L-Glutamate + Pyruvate  (cytosol)
   Genes: k141_36_217 or k141_44_26 or k141_45_51
   Rhea 19453, 19454; KEGG R00258; MetaNetX MNXR95698

3. Aspartate transaminase, EC 2.6.1.1
   2-Oxoglutarate + L-Aspartate ⇌ L-Glutamate + Oxaloacetate  (cytosol)
   Genes: k141_36_217 or k141_45_51 or k141_55_8
   Rhea 21824, 21825; KEGG R00355; MetaNetX MNXR96079

4. L-asparaginase, EC 3.5.1.1, 3.5.1.38, 3.5.5.4
   L-Asparagine + H2O → L-Aspartate + Ammonium  (periplasm)
   Genes: k141_34_29 or k141_50_70
   Rhea 21016, 21017; KEGG R00485; MetaNetX MNXR96056

5. L-asparaginase, EC 3.5.1.1, 3.5.1.38, 3.5.5.4
   L-Asparagine + H2O → L-Aspartate + Ammonium  (cytosol)
   Genes: k141_34_29 or k141_43_151 or k141_50_70
   Rhea 21016, 21017; KEGG R00485; MetaNetX MNXR96056

6. Asparagine synthase (glutamine-hydrolysing), EC 6.3.5.4
   L-Aspartate + ATP + L-Glutamine + H2O → AMP + L-Asparagine + L-Glutamate + H+ + Diphosphate  (cytosol)
   Genes: k141_43_151 or k141_50_90
   Rhea 12228, 12229; KEGG R00578; MetaNetX MNXR96059

7. Asparagine synthetase, EC 6.3.1.1, 6.3.5.4
   L-Aspartate + ATP + Ammonium → AMP + L-Asparagine + H+ + Diphosphate  (cytosol)
   Genes: k141_23_73 or k141_34_29 or k141_50_90
   Rhea 11372, 11373; KEGG R00483; MetaNetX MNXR96060

8. L-aspartate oxidase, EC 1.4.3.16, 1.4.3.2
   L-Aspartate + H2O + O2 → Hydrogen peroxide + Ammonium + Oxaloacetate  (cytosol)
   Genes: k141_62_76
   Rhea 19025, 19026; KEGG R00357; MetaNetX MNXR96088

9. L-aspartase, EC 4.3.1.1
   L-Aspartate → Fumarate + Ammonium  (cytosol)
   Genes: k141_34_31
   Rhea 16601, 16602; KEGG R00490; MetaNetX MNXR96099

Genes: k141_41_62, k141_64_51, k141_36_217, k141_44_26, k141_45_51, k141_34_29, k141_43_151, k141_50_70, k141_50_90, k141_23_73, k141_62_76, k141_34_31, k141_55_8